One subsystem of AGORA2 Escherichia coli KTE147, a genome-scale metabolic model of Escherichia coli KTE147, version 2.01: 15 reactions and 24 genes.

1. galactose-6-phosphate isomerase, EC 5.3.1.26
   6-Phospho-D-galactose ⇌ D-Tagatose 6-phosphate  (cytosol)
   Genes: A313_RS06730 or WP_000151728.1
   MetaNetX MNXR55526

2. Galactitol-1-phosphate dehydrogenase, EC 1.1.1.251
   Galactitol 1-phosphate + Nicotinamide adenine dinucleotide ⇌ proton + Nicotinamide adenine dinucleotide - reduced + D-Tagatose 6-phosphate  (cytosol)
   Genes: (WP_000844258.1 or A313_RS18540) or (WP_000844258.1 or A313_RS18540)
   MetaNetX MNXR2713

3. galactonate dehydratase, EC 4.2.1.6
   D-Galactonate → 2-Dehydro-3-deoxy-D-galactonate + Water  (cytosol)
   Genes: A313_RS10720 or A313_RS10720
   MetaNetX MNXR2500

4. 2-dehydro-3-deoxygalactonokinase, EC 2.7.1.58
   2-Dehydro-3-deoxy-D-galactonate + ATP → 2-Dehydro-3-deoxy-D-galactonate 6-phosphate + ADP + proton  (cytosol)
   Genes: A313_RS10710
   MetaNetX MNXR33792

5. 2-dehydro-3-deoxy-6-phosphogalactonate aldolase, EC 4.1.2.21
   2-Dehydro-3-deoxy-D-galactonate 6-phosphate ⇌ Glyceraldehyde 3-phosphate + Pyruvate  (cytosol)
   Genes: A313_RS10715 or A313_RS13885
   MetaNetX MNXR55208

6. Tagatose-bisphosphate aldolase, EC 4.1.2.40
   D-Tagatose 1,6-biphosphate ⇌ Dihydroxyacetone phosphate + Glyceraldehyde 3-phosphate  (cytosol)
   Genes: A313_RS13520
   MetaNetX MNXR51075

7. galactitol-1-phosphate:NAD+ oxidoreductase
   Galactitol 1-phosphate + Nicotinamide adenine dinucleotide ⇌ L-Tagatose 6-phosphate + Nicotinamide adenine dinucleotide - reduced  (cytosol)
   Genes: WP_000844258.1 or A313_RS18540

8. 3-Ketolactose galactohydrolase
   3-Ketolactose + Water ⇌ 3-Keto-beta-D-galactose + beta D-glucose  (cytosol)
   Genes: A313_RS05315

9. b-galactosidase, EC 3.2.1.23
   Water + Lactose → D-Galactose + D-glucose  (cytosol)
   Genes: A313_RS05315 or A313_RS05315
   MetaNetX MNXR93705

10. Galactokinase, EC 2.7.1.6
   ATP + D-Galactose → ADP + D-galactopyranose 1-phosphate + proton  (cytosol)
   Genes: A313_RS03515 or WP_000053413.1
   MetaNetX MNXR32659

11. Galactose-1-Phosphate Uridylyltransferase, EC 2.7.7.10, 2.7.7.64
   D-galactopyranose 1-phosphate + proton + UTP ⇌ Diphosphate + UDP-D-galactose(2-)  (cytosol)
   Genes: WP_000191508.1 or A313_RS03510
   Rhea 14212; KEGG R00502; MetaNetX MNXR100014

12. UDPglucose 4-Epimerase, EC 5.1.3.2
   UDPglucose ⇌ UDP-D-galactose(2-)  (cytosol)
   Genes: A313_RS03505 or WP_001265443.1 or A313_RS18790 or A313_RS14420 or A313_RS18750
   KEGG R00291; MetaNetX MNXR105057

13. UDPglucose-Hexose-1-Phosphate Uridylyltransferase, EC 2.7.7.12
   D-galactopyranose 1-phosphate + UDPglucose ⇌ D-Glucose 1-phosphate + UDP-D-galactose(2-)  (cytosol)
   KEGG R00955; MetaNetX MNXR105090

14. UTP-Glucose-1-Phosphate Uridylyltransferase, EC 2.7.7.9
   D-Glucose 1-phosphate + proton + UTP ⇌ Diphosphate + UDPglucose  (cytosol)
   Genes: A313_RS01010 or A313_RS18755 or WP_000718995.1
   MetaNetX MNXR69105

15. 1,4-Lactone hydroxyacylhydrolase
   1,4-Lactone + Water ⇌ 4-Hydroxyacid + proton  (cytosol)
   Genes: WP_000635545.1 or WP_000152957.1

Genes: A313_RS10710, A313_RS10715, A313_RS13885, A313_RS06730, WP_000151728.1, A313_RS10720, A313_RS03515, WP_000053413.1, WP_000191508.1, A313_RS03510, A313_RS01010, A313_RS18755, WP_000718995.1, WP_000844258.1, A313_RS18540, A313_RS05315, WP_000635545.1, WP_000152957.1, A313_RS13520, A313_RS03505, WP_001265443.1, A313_RS18790, A313_RS14420, A313_RS18750

Subsystem: Galactose metabolism